Geraniol degradation in Secundilactobacillus kimchicus JCM 15530
Subsystem of Lactobacillus kimchicus JCM 15530 (Tjmoutinho/Lactobacillus), a genome-scale metabolic model of Secundilactobacillus kimchicus JCM 15530. It holds 5 reactions and 5 genes.
The model file names no subsystems; reactions are grouped by the subsystem or pathway that their identifiers have in BiGG, VMH, KEGG or MetaCyc, so a group may be only a fragment of its pathway.

reaction | equation | compartment | EC | gene rule | PMID
rxn07875_c: rxn07875 | H2O + NAD + Geranial <-> NADH + 2 H+ + Geranic acid | cytosol | 1.2.1.-, 1.2.1.86 | 1302272_._4_._peg_._121 or 1302272_._4_._peg_._122 | -
rxn07879_c: 3-hydroxy-3-(4-methylpent-3-en-1-yl)glutaryl-CoA acetate-lyase (7-methyl-3-oxooct-6-enoyl-CoA-forming) | 3-Hydroxy-3-(4-methylpent-3-en-1-yl)glutaryl-CoA <-> Acetate + 7-Methyl-3-oxo-6-octenoyl-CoA | cytosol | 4.1.3.26, 4.1.3.4 | 1302272_._4_._peg_._1394 or 1302272_._4_._peg_._1395 | -
rxn07876_c: rxn07876 | H2O + NAD + (R)-(+)-Citronellal <-> NADH + 2 H+ + Citronellate | cytosol | 1.2.1.- | 1302272_._4_._peg_._121 or 1302272_._4_._peg_._122 | -
rxn07885_c: rxn07885 | H2O + NAD + (S)-(-)-Citronellal <-> NADH + 2 H+ + Citronellate | cytosol | 1.2.1.- | 1302272_._4_._peg_._121 or 1302272_._4_._peg_._122 | -
rxn07883_c: 3-hydroxy-5-methylhex-4-enoyl-CoA:NAD+ oxidoreductase | NAD + 3-Hydroxy-5-methylhex-4-enoyl-CoA <-> NADH + H+ + 5-Methyl-3-oxo-4-hexenoyl-CoA | cytosol | 1.1.1.35 | 1302272_._4_._peg_._2977 | -

Genes: 1302272_._4_._peg_._121, 1302272_._4_._peg_._122, 1302272_._4_._peg_._1394, 1302272_._4_._peg_._1395, 1302272_._4_._peg_._2977